heptadecane biosynthesis in an organism or community that the file does not name
Subsystem of BO (cumbof/muODE), a genome-scale metabolic model of an organism or community that the file does not name. It holds 4 reactions and 1 gene.

- ATP + ACP + Myristic acid => H+ + AMP + PPi + Myristoyl-ACP in the cytosol. myristate-[acyl-carrier-protein] ligase (EC 6.2.1.20), encoded by CP012938_1_3602.
- ATP + ACP + ddca => H+ + AMP + PPi + Dodecanoyl-ACP in the cytosol. laurate-[acyl-carrier-protein] ligase (EC 6.2.1.20), encoded by CP012938_1_3602.
- ATP + ACP + Decanoate => H+ + AMP + PPi + Decanoyl-ACP in the cytosol. acyl-[acyl-carrier-protein] synthetase  (n-C10:0) (EC 6.2.1.20), encoded by CP012938_1_3602.
- ATP + ACP + octanoate => H+ + AMP + PPi + Octanoyl-ACP in the cytosol. acyl-[acyl-carrier-protein] synthetase  (n-C8:0) (EC 6.2.1.20), encoded by CP012938_1_3602.